One subsystem of 1423749.3 (emmamglass/ProbioticsAndWomensHealth), a genome-scale metabolic model of Limosilactobacillus gastricus DSM 16045: 15 reactions and 22 genes.
The model file names no subsystems; reactions are grouped by the subsystem or pathway that their identifiers have in BiGG, VMH, KEGG or MetaCyc, so a group may be only a fragment of its pathway.
Gene identifiers with a prefix, such as dho:Dia5BBH33_14200, appear to be sequence matches in KEGG and can belong to other species.

reaction | equation | compartment | EC | gene rule | PMID
L-Arogenate hydro-lyase (decarboxylating) | Pretyrosine + H+ -> L-Phenylalanine + H2O + CO2 | cytosol | 4.2.1.51, 4.2.1.91 | dho:Dia5BBH33_14200 or bbay:A4V04_08065 or ddn:DND132_2219 or fcn:FN3523_0175 or sri:SELR_07540 or ypq:DJ40_1584 or kpr:KPR_1308 or rhz:RHPLAN_60260 | -
3-DEHYDROQUINATE-DEHYDRATASE-RXN | 5-Dehydroquinate <-> 3-Dehydroshikimate + H2O | cytosol | 4.2.1.10 | lpd:AYR62_15140 | -
Shikimate 5-Dehydrogenase | Shikimate + NADP <-> NADPH + H+ + 3-Dehydroshikimate | cytosol | 1.1.1.25, 1.1.1.282 | lsi:HN6_01571 or lpd:AYR62_15130 or lsl:LSL_1795 | -
L-arogenate:2-oxoglutarate aminotransferase | Oxaloacetate + Pretyrosine <-> L-Aspartate + Prephenate | cytosol | 2.6.1.57, 2.6.1.78 | mdv:C5Q96_00430 | -
Prephenate Dehydratase | Prephenate + H+ -> Phenylpyruvate + H2O + CO2 | cytosol | 4.2.1.51, 4.2.1.91 | dho:Dia5BBH33_14200 or bbay:A4V04_08065 or ddn:DND132_2219 or fcn:FN3523_0175 or sri:SELR_07540 or ypq:DJ40_1584 or kpr:KPR_1308 or rhz:RHPLAN_60260 | -
Prephenate Dehydrogenase | NAD + Prephenate -> NADH + CO2 + p-hydroxyphenylpyruvate | cytosol | 1.3.1.12 | lrm:LRC_18950 | -
ATP:shikimate 3-phosphotransferase | ATP + Shikimate <-> 3-phosphoshikimate + ADP + H+ | cytosol | 2.7.1.71 | lle:AYR59_01160 | -
3-Phosphoshikimate 1-Carboxyvinyltransferase | Phosphoenolpyruvate + 3-phosphoshikimate -> Phosphate + 5-O--1-Carboxyvinyl-3-phosphoshikimate | cytosol | 2.5.1.19 | lmu:LBLM1_05190 | -
Chorismate Synthase | 5-O--1-Carboxyvinyl-3-phosphoshikimate -> Chorismate + Phosphate | cytosol | 4.2.3.5 | lmu:LBLM1_05185 | -
Chorismate Mutase | Chorismate -> Prephenate | cytosol | 5.4.99.5 | ded:DHBDCA_p983 or lff:LBFF_1214 | -
ANS | L-Glutamine + Chorismate -> Pyruvate + L-Glutamate + H+ + Anthranilate | cytosol | 4.1.3.27 | sen:SACE_5354 | -
ANPRT | Anthranilate + PRPP -> N-5-phosphoribosyl-anthranilate + PPi + H+ | cytosol | 2.4.2.18 | daa:AKL17_1428 | -
Chorismate Pyruvate-Lyase (Amino-Accepting; Anthranilate-Forming) | NH3 + Chorismate -> H2O + Pyruvate + H+ + Anthranilate | cytosol | 4.1.3.27 | sen:SACE_5354 | -
(1S,2R)-1-C-(Indol-3-Yl)Glycerol 3-Phosphate D-Glyceraldehyde-3-Phosphate-Lyase | Indoleglycerol phosphate <-> indol + Glyceraldehyde3-phosphate | cytosol | 4.1.2.8, 4.2.1.20 | gva:HMPREF0424_1349 | -
L-Serine hydro-lyase (adding indoleglycerol-phosphate) | L-Serine + indol -> L-Tryptophan + H2O | cytosol | 4.2.1.122, 4.2.1.20 | gva:HMPREF0424_1349 | -

Subsystem: Phenylalanine, tyrosine and tryptophan biosynthesis